6-hydroxymethyl-dihydropterin diphosphate biosynthesis I in an organism or community that the file does not name
Subsystem of GCA_013009555.1 (dienerlab/2026_strain_course), a genome-scale metabolic model of an organism or community that the file does not name. It holds 6 reactions and 1 gene.

reaction | equation | compartment | EC | gene rule | PMID
GTP 7,8-8,9-dihydrolase | H2O + GTP => 2 H+ + Formate + 7,8-Dihydroneopterin 3'-triphosphate | cytosol | 3.5.4.16 | CP046176_1_3695 | -
formamidopyrimidine nucleoside triphosphate amidohydrolase | H2O + Formamidopyrimidine nucleoside triphosphate <=> H+ + Formate + 2,5-Diaminopyrimidine nucleoside triphosphate | cytosol | 3.5.4.16 | CP046176_1_3695 | -
2,5-Diaminopyrimidine nucleoside triphosphate mutase | 2,5-Diaminopyrimidine nucleoside triphosphate <=> 2,5-Diamino-6-(5'-triphosphoryl-3',4'-trihydroxy-2'-oxopentyl)- amino-4-oxopyrimidine | cytosol | 3.5.4.16 | CP046176_1_3695 | -
2-Amino-4-hydroxy-6-(erythro-1,2,3-trihydroxypropyl) dihydropteridine triphosphate hydrolase | 2,5-Diamino-6-(5'-triphosphoryl-3',4'-trihydroxy-2'-oxopentyl)- amino-4-oxopyrimidine => H2O + 7,8-Dihydroneopterin 3'-triphosphate | cytosol | 3.5.4.16 | CP046176_1_3695 | -
GTP 8,9-hydrolase | H2O + GTP => H+ + Formamidopyrimidine nucleoside triphosphate | cytosol | 3.5.4.16 | CP046176_1_3695 | -
2-amino-4-hydroxy-6-(D-erythro-1,2,3-trihydroxypropyl)-7,8-dihydropteridine glycolaldehyde-lyase | Dihydroneopterin => Glycolaldehyde + 6-hydroxymethyl dihydropterin | cytosol | 4.1.2.25 | - | -